One carbon pool by folate in an organism or community that the file does not name
Subsystem of Ochrobactrum_A_rhizosphaerae_MAG_02_testmultiplegenomes (TheMEMOLab/SalmonMicrobialGenomeAtlas_SMGA), a genome-scale metabolic model of an organism or community that the file does not name. It holds 8 reactions and 8 genes.
The model file names no subsystems; reactions are grouped by the subsystem or pathway that their identifiers have in BiGG, VMH, KEGG or MetaCyc, so a group may be only a fragment of its pathway.

1. 5 6 7 8 tetrahydrofolate NADP plus oxidoreductase, EC 1.5.1.3
   NADP+ + 5,6,7,8-Tetrahydrofolate <-> H+ + NADPH + 7,8-Dihydrofolate  (cytosol)
   Genes: Ochrobactrum_A_rhizosphaerae_MAG_02__testmultiplegenomes.RAST.CDS.2268 or (Ochrobactrum_A_rhizosphaerae_MAG_02__testmultiplegenomes.RAST.CDS.996 or Ochrobactrum_A_rhizosphaerae_MAG_02__testmultiplegenomes.RAST.CDS.3043)

2. dihydrofolate NADP plus oxidoreductase, EC 1.5.1.3
   NADP+ + 7,8-Dihydrofolate <-> H+ + NADPH + Folate  (cytosol)
   Genes: Ochrobactrum_A_rhizosphaerae_MAG_02__testmultiplegenomes.RAST.CDS.2268 or (Ochrobactrum_A_rhizosphaerae_MAG_02__testmultiplegenomes.RAST.CDS.996 or Ochrobactrum_A_rhizosphaerae_MAG_02__testmultiplegenomes.RAST.CDS.3043)

3. 5 methyltetrahydrofolate NADP plus oxidoreductase, EC 1.5.1.20
   NADP+ + 5-Methyltetrahydrofolate <-> H+ + NADPH + 5,10-Methylenetetrahydrofolate  (cytosol)
   Genes: Ochrobactrum_A_rhizosphaerae_MAG_02__testmultiplegenomes.RAST.CDS.3178

4. 5 10 methylenetetrahydrofolate NADP plus oxidoreductase, EC 1.5.1.5
   NADP+ + 5,10-Methylenetetrahydrofolate <-> NADPH + 5,10-Methenyltetrahydrofolate  (cytosol)
   Genes: Ochrobactrum_A_rhizosphaerae_MAG_02__testmultiplegenomes.RAST.CDS.3266

5. 5 10 Methenyltetrahydrofolate 5 hydrolase decyclizing, EC 3.5.4.9
   H2O + 5,10-Methenyltetrahydrofolate <-> H+ + 10-Formyltetrahydrofolate  (cytosol)
   Genes: Ochrobactrum_A_rhizosphaerae_MAG_02__testmultiplegenomes.RAST.CDS.3266

6. S Aminomethyldihydrolipoylprotein 6S tetrahydrofolate aminomethyltransferase ammonia forming, EC 2.1.2.10
   H2O + 5,10-Methenyltetrahydrofolate <-> H+ + 5-Formyltetrahydrofolate  (cytosol)
   Genes: Ochrobactrum_A_rhizosphaerae_MAG_02__testmultiplegenomes.RAST.CDS.927

7. 5 Formyltetrahydrofolate cyclo ligase ADP forming, EC 6.3.3.2
   ATP + 5-Formyltetrahydrofolate -> ADP + Phosphate + 5,10-Methenyltetrahydrofolate  (cytosol)
   Genes: Ochrobactrum_A_rhizosphaerae_MAG_02__testmultiplegenomes.RAST.CDS.729

8. R04326, EC 2.1.2.2
   2 H+ + 5,6,7,8-Tetrahydrofolate + N2-Formyl-N1-(5-phospho-D-ribosyl)glycinamide <-> H2O + 5,10-Methenyltetrahydrofolate + N1-(5-Phospho-D-ribosyl)glycinamide  (cytosol)
   Genes: Ochrobactrum_A_rhizosphaerae_MAG_02__testmultiplegenomes.RAST.CDS.2259

Genes: Ochrobactrum_A_rhizosphaerae_MAG_02__testmultiplegenomes.RAST.CDS.2268, Ochrobactrum_A_rhizosphaerae_MAG_02__testmultiplegenomes.RAST.CDS.996, Ochrobactrum_A_rhizosphaerae_MAG_02__testmultiplegenomes.RAST.CDS.3043, Ochrobactrum_A_rhizosphaerae_MAG_02__testmultiplegenomes.RAST.CDS.3266, Ochrobactrum_A_rhizosphaerae_MAG_02__testmultiplegenomes.RAST.CDS.3178, Ochrobactrum_A_rhizosphaerae_MAG_02__testmultiplegenomes.RAST.CDS.927, Ochrobactrum_A_rhizosphaerae_MAG_02__testmultiplegenomes.RAST.CDS.729, Ochrobactrum_A_rhizosphaerae_MAG_02__testmultiplegenomes.RAST.CDS.2259